AGORA2 Ruminococcaceae nov ERR2221397: Vitamin B12 metabolism
Organism: Ruminococcaceae nov ERR2221397
6 reactions.

1. Cobinamide adenyltransferase, EC 2.5.1.17
   ATP + Cobinamide + H+ <-> Adenosyl cobinamide + triphosphate(5-)  (cytosol)

2. Adenosyl cobinamide kinase, EC 2.7.1.156
   Adenosyl cobinamide + ATP -> Adenosyl cobinamide phosphate + ADP + H+  (cytosol)

3. Adenosyl cobinamide phosphate guanyltransferase, EC 2.7.1.156
   Adenosyl cobinamide phosphate + GTP + H+ -> Adenosine-GDP-cobinamide + Diphosphate  (cytosol)

4. Adenosylcobalamin 5-phosphate synthase, EC 3.1.3.73
   Adenosine-GDP-cobinamide + N1-(alpha-D-ribosyl)-5,6-dimethylbenzimidazole -> Adenosylcobalamin + GMP + H+  (cytosol)

5. Oxygen Independent coproporphyrinogen-III oxidase, EC 1.3.99.22
   2 S-Adenosyl-L-methionine + Coproporphyrinogen III -> 2 CO2 + 2 5-Deoxyadenosine + 2 L-methionine + Protoporphyrinogen IX  (cytosol)

6. alpha-ribazole 5-phosphate phosphatase, EC 3.1.3.-
   N1-(5-Phospho-alpha-D-ribosyl)-5,6-dimethylbenzimidazole + H2O -> phosphate + N1-(alpha-D-ribosyl)-5,6-dimethylbenzimidazole  (cytosol)